One subsystem of AGORA2 Shigella sonnei str Moseley, a genome-scale metabolic model of Shigella sonnei str Moseley, version 2.01: 23 reactions and 17 genes.

reaction | equation | compartment | EC | gene rule | PMID
Carbamoyl-Phosphate Synthase (Glutamine-Hydrolysing) | 2 ATP + L-glutamine + Water + Bicarbonate => 2 ADP + Carbamoyl phosphate + L-glutamate + 2 proton + hydrogenphosphate | cytosol | 6.3.5.5 | 754077.4.187_4.peg or 754077.4.188_1.peg | -
aspartate carbamoyltransferase | L-aspartate + Carbamoyl phosphate => N-Carbamoyl-L-aspartate + proton + hydrogenphosphate | cytosol | 2.1.3.2 | 754077.4.5487_5.peg | -
Dihydroorotase | (S)-dihydroorotate + Water <=> N-Carbamoyl-L-aspartate + proton | cytosol | 3.5.2.3 | 754077.4.1402_6.peg | -
CTP Synthase (Glutamine) | ATP + L-glutamine + Water + UTP => ADP + CTP + L-glutamate + 2 proton + hydrogenphosphate | cytosol | 6.3.4.2 | 754077.4.3702_19.peg | -
dihydoorotic acid dehydrogenase (quinone8) | (S)-dihydroorotate + Ubiquinone-8 => Orotate + Ubiquinol-8 | cytosol | 1.3.5.2 | 754077.4.1213_12.peg | -
Orotidine-5-phosphate pyrophosphate phosphoribosyltransferase | Orotate + 5-Phospho-alpha-D-ribose 1-diphosphate => Orotidine 5-phosphate + Diphosphate | cytosol | 2.4.2.10 | 754077.4.4622_13.peg | -
Orotidine-5-Phosphate Decarboxylase | proton + Orotidine 5-phosphate => Carbon dioxide + UMP | cytosol | 4.1.1.23 | 754077.4.2415_14.peg | -
dihydroorotic acid (menaquinone-8) | (S)-dihydroorotate + Menaquinone 8 => Menaquinol 8 + Orotate | cytosol | 1.3.5.2 | 754077.4.1213_12.peg | -
Uridine Kinase (ATP:Uridine) | ATP + Uridine => ADP + proton + UMP | cytosol | 2.7.1.213, 2.7.1.48 | BE03_RS12115 | -
cytidine kinase (dCTP:Cytidine) | Cytidine + dCTP => CMP + dCDP + proton | cytosol | 2.7.1.48 | BE03_RS12115 | -
cytidine kinase (dUTP:Cytidine) | Cytidine + dUTP => CMP + dUDP + proton | cytosol | 2.7.1.48 | BE03_RS12115 | -
cytidine kinase (dATP:Cytidine) | Cytidine + dATP => CMP + dADP + proton | cytosol | 2.7.1.48 | BE03_RS12115 | -
cytidine kinase (dGTP:Cytidine) | Cytidine + dGTP => CMP + dGDP + proton | cytosol | 2.7.1.48 | BE03_RS12115 | -
cytidine kinase (dTTP:Cytidine) | Cytidine + dTTP => CMP + dTDP + proton | cytosol | 2.7.1.48 | BE03_RS12115 | -
uridine kinase (GTP:Uridine) | GTP + Uridine => GDP + proton + UMP | cytosol | 2.7.1.48 | BE03_RS12115 | -
uridine kinase (ITP:Uridine) | ITP(3-) + Uridine => proton + IDP(3-) + UMP | cytosol | 2.7.1.48 | BE03_RS12115 | -
uridine kinase (UTP:Uridine) | Uridine + UTP => proton + UDP + UMP | cytosol | 2.7.1.48 | BE03_RS12115 | -
uridine kinase (dCTP:Uridine) | dCTP + Uridine => dCDP + proton + UMP | cytosol | 2.7.1.48 | BE03_RS12115 | -
uridine kinase (dUTP:Uridine) | dUTP + Uridine => dUDP + proton + UMP | cytosol | 2.7.1.48 | BE03_RS12115 | -
uridine kinase (dATP:Uridine) | dATP + Uridine => dADP + proton + UMP | cytosol | 2.7.1.48 | BE03_RS12115 | -
uridine kinase (dGTP:Uridine) | dGTP + Uridine => dGDP + proton + UMP | cytosol | 2.7.1.48 | BE03_RS12115 | -
uridine kinase (dTTP:Uridine) | dTTP + Uridine => dTDP + proton + UMP | cytosol | 2.7.1.48 | BE03_RS12115 | -
yUMP synthetase | alpha-D-Ribose 5-phosphate + uracil <=> Water + Pseudouridine 5-phosphate | cytosol | 4.2.1.70 | (BE03_RS06240 and BE03_RS10900) or (BE03_RS11595 and BE03_RS13340 and BE03_RS09240 and BE03_RS17400 and BE03_RS17165 and BE03_RS22550) | -

Genes: 754077.4.5487_5.peg, 754077.4.187_4.peg, 754077.4.188_1.peg, 754077.4.3702_19.peg, 754077.4.1213_12.peg, 754077.4.1402_6.peg, 754077.4.2415_14.peg, 754077.4.4622_13.peg, BE03_RS12115, BE03_RS06240, BE03_RS10900, BE03_RS11595, BE03_RS13340, BE03_RS09240, BE03_RS17400, BE03_RS17165, BE03_RS22550

Subsystem: Pyrimidine synthesis